A KEGG organism pathway
Organism: Streptomyces sp. SM17 (Prokaryotes > Bacteria > Actinomycetota > Streptomyces)
Projected from a reference pathway through KEGG orthologs, so not all of it need apply to this organism.
Only part of this genome's gene assignments is listed here.

Reactions:
* 3-Oxopropanoate => Acetyl-CoA. 3-Oxopropanoate + CoA + NAD+ <=> Acetyl-CoA + CO2 + NADH + H+ (R00705, EC 1.2.1.18, 1.2.1.27). Catalysed by malonate-semialdehyde dehydrogenase (acetylating) / methylmalonate-semialdehyde dehydrogenase: mmsA (B9S66_08695).
* 3-Oxopropanoate => Acetyl-CoA. 3-Oxopropanoate + CoA + NADP+ <=> Acetyl-CoA + CO2 + NADPH + H+ (R00706, EC 1.2.1.18). Catalysed by malonate-semialdehyde dehydrogenase (acetylating) / methylmalonate-semialdehyde dehydrogenase: mmsA.
* Propanoyl-CoA <=> Propionyladenylate. Propionyladenylate + CoA <=> AMP + Propanoyl-CoA (R00926, EC 6.2.1.17). Catalysed by propionyl-CoA synthetase: prpE (B9S66_06860).
* Propionyladenylate <=> Propanoate. ATP + Propanoate <=> Diphosphate + Propionyladenylate (R01354, EC 6.2.1.17). Catalysed by propionyl-CoA synthetase: prpE.
* Propanoyl phosphate <=> Propanoyl-CoA. Propanoyl-CoA + Orthophosphate <=> Propanoyl phosphate + CoA (R00921, EC 2.3.1.8). Catalysed by phosphate acetyltransferase: B9S66_22745.
* Thiamin diphosphate + 2-Oxobutanoate => 2-(alpha-Hydroxypropyl)thiamine diphosphate. 2-Oxobutanoate + Thiamin diphosphate <=> 2-(alpha-Hydroxypropyl)thiamine diphosphate + CO2 (R10996, EC 1.2.4.4). Catalysed by 2-oxoisovalerate dehydrogenase E1 component subunit alpha: pdhA (B9S66_14470), pdhA (B9S66_14535).
* 2-(alpha-Hydroxypropyl)thiamine diphosphate + Enzyme N6-(lipoyl)lysine <=> Enzyme N6-(S-propyldihydrolipoyl)lysine + Thiamin diphosphate (R10997, EC 1.2.4.4). Catalysed by 2-oxoisovalerate dehydrogenase E1 component subunit alpha: pdhA.
* Enzyme N6-(dihydrolipoyl)lysine => Enzyme N6-(lipoyl)lysine. Enzyme N6-(dihydrolipoyl)lysine + NAD+ <=> Enzyme N6-(lipoyl)lysine + NADH + H+ (R07618, EC 1.8.1.4). Catalysed by dihydrolipoyl dehydrogenase: lpdA (B9S66_06320), lpdA (B9S66_26450).
* beta-Alanine <=> 3-Oxopropanoate. beta-Alanine + 2-Oxoglutarate <=> 3-Oxopropanoate + L-Glutamate (R00908, EC 2.6.1.19). Catalysed by 4-aminobutyrate aminotransferase / (S)-3-amino-2-methylpropionate transaminase / 5-aminovalerate transaminase: gabT (B9S66_23980).
* (S)-Methylmalonate semialdehyde => Propanoyl-CoA. (S)-Methylmalonate semialdehyde + CoA + NAD+ <=> Propanoyl-CoA + CO2 + NADH + H+ (R00935, EC 1.2.1.27). Catalysed by malonate-semialdehyde dehydrogenase (acetylating) / methylmalonate-semialdehyde dehydrogenase: mmsA.

The pathway described above: Propanoate metabolism - Streptomyces sp. SM17
KEGG pathway stsm00640
Class: Metabolism > Carbohydrate metabolism
